Arginine and proline metabolism in Laribacter hongkongensis HLHK9
Subsystem of AGORA 1.03 Laribacter hongkongensis HLHK9, a genome-scale metabolic model of Laribacter hongkongensis HLHK9. It holds 23 reactions and 36 genes.

- 5-Deoxyadenosine + H2O => 5-deoxyribose + Adenine in the cytosol. 5-deoxyadenosine nuclosidase, no gene assigned.
- N(2)-acetyl-L-ornithine + 2-Oxoglutarate <=> 2-acetamido-5-oxopentanoate + L-glutamate(1-) in the cytosol. acetylornithine transaminase (EC 2.6.1.11), encoded by 557598.5.peg.1798 or 557598.5.peg.2640.
- ATP + L-glutamate(1-) => ADP + L-Glutamate 5-phosphate in the cytosol. glutamate 5-kinase (EC 2.7.2.11), encoded by 557598.5.peg.56.
- L-Glutamate 5-phosphate + H+ + NADPH <=> L-Glutamate 5-semialdehyde + NADP+ + phosphate in the cytosol. Glutamate-5-semialdehyde dehydrogenase, reversible, encoded by 557598.5.peg.2999.
- N(2)-acetyl-L-ornithine + L-glutamate(1-) <=> N-acetyl-L-glutamate(2-) + Ornithine in the cytosol. ornithine transacetylase (EC 2.3.1.35), encoded by 557598.5.peg.122 or 557598.5.peg.2590.
- N-acetyl-L-glutamate(2-) + ATP => N-acetyl-L-gamma-glutamyl phosphate(3-) + ADP in the cytosol. acetylglutamate kinase (EC 2.7.2.8), encoded by 557598.5.peg.2194 or 557598.5.peg.2646.
- 2-Oxoglutarate + Ornithine => L-Glutamate 5-semialdehyde + L-glutamate(1-) in the cytosol. ornithine transaminase (EC 2.6.1.13), no gene assigned.
- L-argininium(1+) + H2O => L-citrulline + Ammonium in the cytosol. Arginine deiminase, encoded by 557598.5.peg.2552 or 557598.5.peg.2557.
- L-argininium(1+) + H+ => agmatinium(2+) + CO2 in the cytosol. arginine decarboxylase (EC 4.1.1.19), encoded by 557598.5.peg.1363 or 557598.5.peg.991.
- agmatinium(2+) + H2O => Putrescine + Urea in the cytosol. agmatinase (EC 3.5.3.11), encoded by 557598.5.peg.1089.
- H2O + 2 H+ + Urea => CO2 + 2 Ammonium in the cytosol. urease (EC 3.5.1.5), encoded by (557598.5.peg.1000 and 557598.5.peg.998 and 557598.5.peg.999 and 557598.5.peg.997) or (557598.5.peg.993 and 557598.5.peg.992 and 557598.5.peg.994).
- L-argininium(1+) + Succinyl-CoA => CoA + H+ + N2-Succinyl-L-arginine in the cytosol. Arginine succinyltransferase (EC 2.3.1.109), encoded by 557598.5.peg.1796 or 557598.5.peg.1797.
- ATP + CO2 + Ammonium => ADP + Carbamoyl phosphate + 2 H+ in the cytosol. Carbamate kinase, encoded by 557598.5.peg.2550 or 557598.5.peg.2555.
- N(2)-acetyl-L-ornithine + Carbamoyl phosphate => N-Acetyl-L-citrulline + phosphate in the cytosol. N-acetylornithine carbamoyltransferase, encoded by 557598.5.peg.2551 or 557598.5.peg.2556.
- 2-Oxoglutarate + erythro-4-hydroxy-L-glutamate(1-) => 4-hydroxy-2-oxoglutarate(2-) + L-glutamate(1-) in the cytosol. L-Erythro-4-Hydroxyglutamate:2-Oxoglutarate Aminotransferase (EC 2.6.1.23), encoded by 557598.5.peg.2159 or 557598.5.peg.1265 or 557598.5.peg.2331 or 557598.5.peg.1965 or 557598.5.peg.911.
- 4-hydroxy-2-oxoglutarate(2-) <=> glyoxylate + pyruvate in the cytosol. 2-dehydro-3-deoxy-phosphogluconate aldolase (EC 4.1.3.16, 4.1.3.42), encoded by 557598.5.peg.2918 and 557598.5.peg.2918.
- 5-Methylthioadenosine + phosphate => 5-Methylthio-5-deoxy-D-ribose 1-phosphate + Adenine in the cytosol. 5-Methylthioadenosine Phosphorylase (EC 2.4.2.28), encoded by 557598.5.peg.2682.
- H2O + 2 H+ + N-Carbamoylputrescine => CO2 + Ammonium + Putrescine in the cytosol. N-Carbamoylputrescine amidase, encoded by 557598.5.peg.2034.
- NADP+ + L-proline <=> 1-Pyrroline-5-carboxylate + 2 H+ + NADPH in the cytosol. L-ProlineNADP+ 5-oxidoreductase, encoded by 557598.5.peg.34.
- NAD+ + L-proline => 1-Pyrroline-5-carboxylate + 2 H+ + NADH in the cytosol. L-ProlineNAD+ 5-Oxidoreductase (EC 1.5.1.2, 1.5.99.8), encoded by 557598.5.peg.34.
- FAD + L-proline => 1-Pyrroline-5-carboxylate + FADH2 + H+ in the cytosol. Proline Dehydrogenase (EC 1.5.-.-, 1.5.99.8), encoded by 557598.5.peg.1748.
- trans-4-hydroxy-L-proline + FAD <=> L-1-Pyrroline-3-hydroxy-5-carboxylate + FADH2 + H+ in the cytosol. Proline dehydrogenase (trans-4-Hydroxy-L-proline), encoded by 557598.5.peg.1748.
- 2-Oxoglutarate + N2-Succinyl-L-ornithine => L-glutamate(1-) + N2-Succinyl-L-glutamate 5-semialdehyde in the cytosol. Succinylornithine transaminase (EC 2.6.1.81), encoded by 557598.5.peg.1798.

Genes: 557598.5.peg.2194, 557598.5.peg.2646, 557598.5.peg.2551, 557598.5.peg.2556, 557598.5.peg.1798, 557598.5.peg.2640, 557598.5.peg.1089, 557598.5.peg.2552, 557598.5.peg.2557, 557598.5.peg.1363, 557598.5.peg.991, 557598.5.peg.1796, 557598.5.peg.1797, 557598.5.peg.2550, 557598.5.peg.2555, 557598.5.peg.2918, 557598.5.peg.2159, 557598.5.peg.1265, 557598.5.peg.2331, 557598.5.peg.1965, 557598.5.peg.911, 557598.5.peg.2999, 557598.5.peg.56, 557598.5.peg.2682, 557598.5.peg.2034, 557598.5.peg.122, 557598.5.peg.2590, 557598.5.peg.34, 557598.5.peg.1748, 557598.5.peg.1000, 557598.5.peg.998, 557598.5.peg.999, 557598.5.peg.997, 557598.5.peg.993, 557598.5.peg.992, 557598.5.peg.994